Glutamate metabolism in an organism or community that the file does not name
Subsystem of 947 (emmaatlls/git_repository_emma), a genome-scale metabolic model of an organism or community that the file does not name. It holds 7 reactions and 6 genes.
The model file names no subsystems; reactions are grouped by the subsystem or pathway that their identifiers have in BiGG, VMH, KEGG or MetaCyc, so a group may be only a fragment of its pathway.

reaction | equation | compartment | EC | gene rule | PMID
UDPACGLP: UDP N acetylglucosamine diphosphorylase | N-Acetyl-D-glucosamine 1-phosphate + H+ + UTP <=> Diphosphate + UDP-N-acetyl-D-galactosamine | cytosol | 2.7.7.23 | BCAAOG_02785 | -
GLNS: Glutamine synthetase | ATP + L-Glutamate + Ammonium => ADP + L-Glutamine + H+ + Phosphate | cytosol | 6.3.1.2 | BCAAOG_00557 | -
GLUN: Glutaminase | L-Glutamine + H2O => L-Glutamate + Ammonium | cytosol | 1.4.1.13, 1.4.7.1, 3.5.1.2, 3.5.1.38, 4.3.3.6, 6.3.4.2, 6.3.5.2, 6.3.5.4, 6.3.5.5 | BCAAOG_03458 | -
GLUDxi: Glutamate dehydrogenase  NAD | L-Glutamate + H2O + NAD+ <=> 2-Oxoglutarate + H+ + NADH + Ammonium | cytosol | 1.4.1.2, 1.4.1.3, 1.4.1.4 | BCAAOG_01092 | -
GLUDy: Glutamate dehydrogenase (NADP) | L-Glutamate + H2O + NADP+ <=> 2-Oxoglutarate + H+ + NADPH + Ammonium | cytosol | 1.4.1.13, 1.4.1.3, 1.4.1.4 | BCAAOG_01467 and BCAAOG_01469 | -
GLUSx: Glutamate synthase  NADH2 | 2-Oxoglutarate + L-Glutamine + H+ + NADH => 2 L-Glutamate + NAD+ | cytosol | 1.4.1.14 | BCAAOG_01469 | -
GLUSy: Glutamate synthase (NADPH) | 2-Oxoglutarate + L-Glutamine + H+ + NADPH => 2 L-Glutamate + NADP+ | cytosol | 1.4.1.13 | BCAAOG_01467 or BCAAOG_01469 or (BCAAOG_01467 and BCAAOG_01469) | -